One subsystem of AGORA2 Klebsiella pneumoniae subsp pneumoniae KPNIH1, a genome-scale metabolic model of Klebsiella pneumoniae subsp pneumoniae KPNIH1, version 2.01: 19 reactions and 48 genes.
Reactions are grouped by the subsystem they have in other AGORA2 strains.

1. 2-Hydroxy-3-oxoadipate glyoxylate-lyase (carboxylating)
   2-Hydroxy-3-oxoadipate + CO2 <=> 2-Oxoglutarate + glyoxylate + H+  (cytoplasm)
   Genes: KPNIH1_RS18805

2. Glyoxylate Oxidase
   glyoxylate + H2O + NAD+ => 2 H+ + NADH + oxalate(2-)  (cytoplasm)
   Genes: KPNIH1_RS20900 or WP_004150814.1 or WP_004152003.1 or WP_004151568.1 or WP_004151779.1 or WP_004151810.1 or KPNIH1_RS07070 or WP_004151035.1 or KPNIH1_RS22785 or WP_002901243.1 or WP_002915818.1

3. Glyoxylate synthase, reversible, EC 2.3.3.9
   CoA + H+ + L-malate <=> Acetyl-CoA + glyoxylate + H2O  (cytoplasm)
   Genes: 1087440.3.3218_44.peg

4. Glycolate dehydrogenase (NAD), EC 1.1.1.26
   glyoxylate + H+ + NADH => glycolate + NAD+  (cytoplasm)
   Genes: WP_002901726.1 and unknown gene

5. Glycolate Dehydrogenase (NADP), EC 1.1.1.79
   glyoxylate + H+ + NADPH => glycolate + NADP+  (cytoplasm)
   Genes: unknown gene and WP_002901726.1

6. N,N-Dimethylformamide amidohydrolase
   DMF|N,N-Dimethylmethanamide|N,N-Dimethylformamide + H2O <=> Dimethylamine + Formate  (cytoplasm)
   Genes: KPNIH1_RS09560

7. Formate Dehydrogenase, EC 1.2.1.2
   Formate + NAD+ => CO2 + NADH  (cytoplasm)
   Genes: KPNIH1_RS14485 or KPNIH1_RS14500 or KPNIH1_RS14495 or KPNIH1_RS14490 or KPNIH1_RS14280 or KPNIH1_RS00225 or KPNIH1_RS00220 or KPNIH1_RS00210 or KPNIH1_RS00215 or KPNIH1_RS00230

8. formamidase, EC 3.5.1.49
   Formamide + H2O => Formate + Ammonium  (cytoplasm)

9. Glycolaldehyde Dehydrogenase, EC 1.2.1.21
   glycolaldehyde + H2O + NAD+ => glycolate + 2 H+ + NADH  (cytoplasm)
   Genes: KPNIH1_RS12455

10. Glycoaldehyde:CO2 ligase, EC 4.1.1.40
   CO2 + glycolaldehyde => H+ + 3-hydroxypyruvate  (cytoplasm)
   Genes: WP_002882947.1 or KPNIH1_RS13280 or KPNIH1_RS22540 or KPNIH1_RS00470 or KPNIH1_RS12685 or WP_002916291.1 or WP_004143067.1

11. hydroxypyruvate isomerase, EC 5.3.1.22
   3-hydroxypyruvate <=> 2-Hydroxy-3-oxopropanoate  (cytoplasm)
   Genes: KPNIH1_RS13010

12. tartronate semialdehyde reductase irreversible
   2-Hydroxy-3-oxopropanoate + H+ + NADH => D-glycerate + NAD+  (cytoplasm)
   Genes: KPNIH1_RS24025 or WP_002917952.1 or WP_002917952.1 or KPNIH1_RS24025

13. Glycerate Kinase, EC 2.7.1.165, 2.7.1.31
   ATP + D-glycerate => D-Glycerate 2-phosphate + ADP + H+  (cytoplasm)
   Genes: KPNIH1_RS15055 or KPNIH1_RS19355 or WP_002907739.1

14. (R,R)-tartrate carboxy-lyase (D-glycerate-forming), EC 4.1.1.73
   H+ + L-tartrate <=> CO2 + D-glycerate  (cytoplasm)
   Genes: (KPNIH1_RS09790 or KPNIH1_RS11070) and (KPNIH1_RS11070 or KPNIH1_RS09790)

15. tartronate semialdehyde reductase, NADP, EC 1.1.1.60
   2-Hydroxy-3-oxopropanoate + H+ + NADPH <=> D-glycerate + NADP+  (cytoplasm)
   Genes: KPNIH1_RS24025 or WP_002917952.1 or WP_002917952.1 or KPNIH1_RS24025

16. lacaldehyde reductase (S-propane-1,2-diol forming), EC 1.1.1.77
   H+ + (S)-lactaldehyde + NADH <=> (S)-propane-1,2-diol + NAD+  (cytoplasm)
   Genes: KPNIH1_RS21755 or WP_004151075.1 or WP_002882871.1 or KPNIH1_RS21755 or WP_002882871.1 or WP_004151075.1

17. Phosphoglycolate Phosphatase, EC 3.1.3.18
   2-phosphonatoglycolate(3-) + H2O => glycolate + phosphate  (cytoplasm)
   Genes: WP_002920257.1 or KPNIH1_RS25225

18. tartrate dehydrogenase, EC 1.1.1.93
   NAD+ + L-tartrate <=> H+ + NADH + Oxaloglycolate  (cytoplasm)
   Genes: ((KPNIH1_RS09790 or KPNIH1_RS11070) and (KPNIH1_RS11070 or KPNIH1_RS09790)) or KPNIH1_RS11070 or KPNIH1_RS09790 or WP_002901724.1 or WP_002898577.1

19. meso-Tartaric acid:NAD+ oxidoreductase, EC 1.1.1.93
   NAD+ + meso-Tartrate <=> H+ + NADH + Oxaloglycolate  (cytoplasm)
   Genes: ((KPNIH1_RS11070 or KPNIH1_RS09790) and (KPNIH1_RS09790 or KPNIH1_RS11070)) or KPNIH1_RS11070 or KPNIH1_RS09790 or WP_002898577.1 or WP_002901724.1

Subsystem: Glyoxylate and dicarboxylate metabolism